One subsystem of AGORA2 Bacillus cereus ISP2954, a genome-scale metabolic model of Bacillus cereus ISP2954, version 2.01: 18 reactions and 21 genes.

1. 1-deoxy-D-xylulose 5-phosphate synthase, EC 4.1.3.37
   Glyceraldehyde 3-phosphate + H+ + Pyruvate -> CO2 + 1-deoxy-D-xylulose 5-phosphate  (cytosol)
   Genes: 1053215.3.5070.peg

2. 1-deoxy-D-xylulose reductoisomerase, reversible, EC 1.1.1.267
   1-deoxy-D-xylulose 5-phosphate + H+ + NADPH <-> 2-C-methyl-D-erythritol 4-phosphate + NADP+  (cytosol)
   Genes: (IGU_RS11520 or IGU_RS20735) or (WP_000241795.1 or WP_000790372.1)

3. 2-C-methyl-D-erythritol 4-phosphate cytidylyltransferase, EC 2.7.7.60
   2-C-methyl-D-erythritol 4-phosphate + CTP + H+ -> 4-(cytidine 5-diphospho)-2-C-methyl-D-erythritol + Diphosphate  (cytosol)
   Genes: IGU_RS17690 or WP_000288282.1

4. 4-(cytidine 5-diphospho)-2-C-methyl-D-erythritol kinase, EC 2.7.1.148
   4-(cytidine 5-diphospho)-2-C-methyl-D-erythritol + ATP -> 2-phospho-4-(cytidine 5-diphospho)-2-C-methyl-D-erythritol + ADP + H+  (cytosol)
   Genes: IGU_RS12510

5. 2-C-methyl-D-erythritol 2,4-cyclodiphosphate synthase, EC 4.6.1.12
   2-phospho-4-(cytidine 5-diphospho)-2-C-methyl-D-erythritol -> 2-C-methyl-D-erythritol 2,4-cyclodiphosphate + CMP  (cytosol)
   Genes: WP_000488391.1 or IGU_RS17695

6. 2C-methyl-D-erythritol 2,4 cyclodiphosphate dehydratase, EC 1.17.7.1
   2-C-methyl-D-erythritol 2,4-cyclodiphosphate + NADH -> 1-hydroxy-2-methyl-2-(E)-butenyl 4-diphosphate + H2O + NAD+  (cytosol)
   Genes: IGU_RS23380

7. 1-hydroxy-2-methyl-2-(E)-butenyl 4-diphosphate reductase (dmpp), EC 1.17.1.2
   1-hydroxy-2-methyl-2-(E)-butenyl 4-diphosphate + H+ + NADH -> Dimethylallyl diphosphate + H2O + NAD+  (cytosol)
   Genes: IGU_RS23425 or WP_000706659.1

8. 4-hydroxy-3-methylbut-2-enyl diphosphate reductase (NADP), reversible, EC 1.17.1.2
   1-hydroxy-2-methyl-2-(E)-butenyl 4-diphosphate + H+ + NADPH <-> Dimethylallyl diphosphate + H2O + NADP+  (cytosol)
   Genes: IGU_RS23425 or WP_000706659.1

9. dimethylallyl-diphosphate:leachianone-G 2-dimethylallyltransferase
   Dimethylallyl diphosphate + Leachianone G <-> Diphosphate + Sophoraflavanone G  (cytosol)
   Genes: IGU_RS20210

10. dimethylallyl-diphosphate:naringenin 8-dimethylallyltransferase
   Dimethylallyl diphosphate + Naringenin <-> Flavaprenin + Diphosphate  (cytosol)
   Genes: IGU_RS26305 or IGU_RS18695 or WP_000536384.1

11. 1-hydroxy-2-methyl-2-(E)-butenyl 4-diphosphate reductase (ipdp), EC 1.17.1.2
   1-hydroxy-2-methyl-2-(E)-butenyl 4-diphosphate + H+ + NADH -> H2O + Isopentenyl diphosphate + NAD+  (cytosol)
   Genes: WP_000706659.1 or IGU_RS23425

12. geranylgeranyltranstransferase, EC 2.5.1.81
   2-trans,6-trans,10-trans-geranylgeranyl diphosphate(3-) + Isopentenyl diphosphate -> all-trans-Pentaprenyl diphosphate + Diphosphate  (cytosol)
   Genes: (WP_000776086.1 or IGU_RS06150) or IGU_RS06140

13. trans-pentaprenyltranstransferase, EC 2.5.1.90
   Isopentenyl diphosphate + all-trans-Pentaprenyl diphosphate -> all-trans-Hexaprenyl diphosphate + Diphosphate  (cytosol)
   Genes: (WP_000776086.1 or IGU_RS06150) or IGU_RS06140

14. trans-hexaprenyltranstransferase, EC 2.5.1.30
   all-trans-Hexaprenyl diphosphate + Isopentenyl diphosphate -> all-trans-Heptaprenyl diphosphate + Diphosphate  (cytosol)
   Genes: (IGU_RS06150 or WP_000776086.1) and IGU_RS06140

15. all-trans-Heptaprenyltransferase, EC 2.5.1.90
   all-trans-Heptaprenyl diphosphate + Isopentenyl diphosphate -> all-trans-Octaprenyl diphosphate + Diphosphate  (cytosol)

16. prenyl transferase, EC 2.5.1.30
   Farnesyl diphosphate + 4 Isopentenyl diphosphate -> all-trans-Heptaprenyl diphosphate + 4 Diphosphate  (cytosol)

17. isopentenyl-diphosphateNAD(P)+ oxidoreductase, EC 1.17.1.2
   1-hydroxy-2-methyl-2-(E)-butenyl 4-diphosphate + H+ + NADPH -> H2O + Isopentenyl diphosphate + NADP+  (cytosol)
   Genes: IGU_RS23425 or WP_000706659.1

18. S-prenyl-L-cysteine:oxygen oxidoreductase
   H2O + O2 + Prenyl-L-cysteine -> L-cysteine + Hydrogen peroxide + Prenal  (cytosol)
   Genes: WP_001291863.1

Subsystem: Terpenoid backbone biosynthesis